A KEGG organism pathway
Organism: Elizabethkingia meningoseptica (Prokaryotes > Bacteria > Bacteroidota > Elizabethkingia)
Derived from the reference map by orthology, which does not show that the pathway is active here.

Reaction sequence 1
1) ADP => dADP. dADP + Thioredoxin disulfide + H2O <=> Thioredoxin + ADP (R02017, EC 1.17.4.1). Catalysed by ribonucleoside-diphosphate reductase alpha chain: BBD33_06650; ribonucleoside-diphosphate reductase beta chain: BBD33_06640.
2) dADP <=> dATP. ATP + dADP <=> ADP + dATP (R01137, EC 2.7.4.6). Catalysed by nucleoside-diphosphate kinase: BBD33_11635.
3) New starting compound: GDP => dGDP. dGDP + Thioredoxin disulfide + H2O <=> GDP + Thioredoxin (R02019, EC 1.17.4.1). Catalysed by ribonucleoside-diphosphate reductase alpha chain: BBD33_06650; ribonucleoside-diphosphate reductase beta chain: BBD33_06640.
4) dGDP <=> dGTP. ATP + dGDP <=> ADP + dGTP (R01857, EC 2.7.4.6). Catalysed by nucleoside-diphosphate kinase: BBD33_11635.
5) New starting compound: CDP => dCDP. dCDP + Thioredoxin disulfide + H2O <=> Thioredoxin + CDP (R02024, EC 1.17.4.1). Catalysed by ribonucleoside-diphosphate reductase alpha chain: BBD33_06650; ribonucleoside-diphosphate reductase beta chain: BBD33_06640.
6) dCDP <=> dCTP. ATP + dCDP <=> ADP + dCTP (R02326, EC 2.7.4.6). Catalysed by nucleoside-diphosphate kinase: BBD33_11635.
7) New starting compound: UDP <=> dUDP. dUDP + Thioredoxin disulfide + H2O <=> Thioredoxin + UDP (R02018, EC 1.17.4.1). Catalysed by ribonucleoside-diphosphate reductase alpha chain: BBD33_06650; ribonucleoside-diphosphate reductase beta chain: BBD33_06640.
8) dUDP <=> dUTP. ATP + dUDP <=> ADP + dUTP (R02331, EC 2.7.4.6). Catalysed by nucleoside-diphosphate kinase: BBD33_11635.

Reaction sequence 2
1) IMP => Xanthosine 5'-phosphate. IMP + NAD+ + H2O <=> Xanthosine 5'-phosphate + NADH + H+ (R01130, EC 1.1.1.205). Catalysed by IMP dehydrogenase: BBD33_02075.
2) Xanthosine 5'-phosphate => GMP. ATP + Xanthosine 5'-phosphate + Ammonia <=> AMP + Diphosphate + GMP (R01230, EC 6.3.5.2). Catalysed by GMP synthase (glutamine-hydrolysing): BBD33_12820. Alternatively: ATP + Xanthosine 5'-phosphate + L-Glutamine + H2O <=> AMP + Diphosphate + GMP + L-Glutamate (R01231, EC 6.3.5.2). Catalysed by GMP synthase (glutamine-hydrolysing): BBD33_12820.
3) GMP <=> GDP. ATP + GMP <=> ADP + GDP (R00332, EC 2.7.4.8). Catalysed by guanylate kinase: BBD33_01430.
4) GDP <=> GTP. ATP + GDP <=> ADP + GTP (R00330, EC 2.7.4.6). Catalysed by nucleoside-diphosphate kinase: BBD33_11635.

Reaction sequence 3
1) UMP <=> UDP. ATP + UMP <=> ADP + UDP (R00158, EC 2.7.4.22). Catalysed by uridylate kinase: BBD33_17175.
2) UDP <=> UTP. ATP + UDP <=> ADP + UTP (R00156, EC 2.7.4.6). Catalysed by nucleoside-diphosphate kinase: BBD33_11635.
3) UTP => CTP. ATP + UTP + Ammonia <=> ADP + Orthophosphate + CTP (R00571, EC 6.3.4.2). Catalysed by CTP synthase: BBD33_00785. Alternatively: ATP + UTP + L-Glutamine + H2O <=> ADP + Orthophosphate + CTP + L-Glutamate (R00573, EC 6.3.4.2). Catalysed by CTP synthase: BBD33_00785.
4) CTP <=> CDP. ATP + CDP <=> ADP + CTP (R00570, EC 2.7.4.6). Catalysed by nucleoside-diphosphate kinase: BBD33_11635.

Reaction sequence 4
1) IMP => N6-(1,2-Dicarboxyethyl)-AMP. GTP + IMP + L-Aspartate <=> GDP + Orthophosphate + N6-(1,2-Dicarboxyethyl)-AMP (R01135, EC 6.3.4.4). Catalysed by adenylosuccinate synthase: BBD33_14005.
2) N6-(1,2-Dicarboxyethyl)-AMP => AMP. N6-(1,2-Dicarboxyethyl)-AMP <=> Fumarate + AMP (R01083, EC 4.3.2.2). Catalysed by adenylosuccinate lyase: BBD33_12925.
3) AMP <=> ADP. ATP + AMP <=> 2 ADP (R00127, EC 2.7.4.3). Catalysed by adenylate kinase: BBD33_14055.
4) ADP <=> ATP. ATP + NDP <=> ADP + Nucleoside triphosphate (R00331, EC 2.7.4.6). Catalysed by nucleoside-diphosphate kinase: BBD33_11635.

Reaction sequence 5 (genes listed for only part of it)
1) UDP <=> dUDP. Reaction R02018 (BBD33_06650, BBD33_06640), as in step 7 of reaction sequence 1.
2) dUDP <=> dUTP. Reaction R02331 (BBD33_11635), as in step 8 of reaction sequence 1.
3) dUTP => dUMP. dUTP + H2O <=> dUMP + Diphosphate (R02100, EC 3.6.1.23). Catalysed by dUTP diphosphatase: BBD33_05960.
4) dUMP => dTMP. dUMP + 5,10-Methylenetetrahydrofolate <=> Dihydrofolate + dTMP (R02101, EC 2.1.1.45). Catalysed by thymidylate synthase: BBD33_00170.
5) dTMP => dTDP. Reaction R02094. No gene is listed for this step.
6) dTDP <=> dTTP. ATP + dTDP <=> ADP + dTTP (R02093, EC 2.7.4.6). Catalysed by nucleoside-diphosphate kinase: BBD33_11635.

Reaction sequence 6 (genes listed for only part of it)
1) GMP => Guanosine. GMP + H2O <=> Guanosine + Orthophosphate (R01227, EC 3.1.3.5). Catalysed by 5'/3'-nucleotidase: BBD33_03365.
2) Guanosine <=> Guanine. Guanosine + Orthophosphate <=> Guanine + alpha-D-Ribose 1-phosphate (R02147, EC 2.4.2.1). Catalysed by purine-nucleoside phosphorylase: BBD33_00525.
3) Guanine => Xanthine. Reaction R01676. No gene is listed for this step.
4) Xanthine => Urate. Reaction R02103 or R02107. No gene is listed for this step.

Further reactions
- IMP => Inosine. IMP + H2O <=> Inosine + Orthophosphate (R01126, EC 3.1.3.5). Catalysed by 5'/3'-nucleotidase: BBD33_03365.
- AMP => Adenosine. AMP + H2O <=> Adenosine + Orthophosphate (R00183, EC 3.1.3.5). Catalysed by 5'/3'-nucleotidase: BBD33_03365.
- Inosine <=> Hypoxanthine. Inosine + Orthophosphate <=> Hypoxanthine + alpha-D-Ribose 1-phosphate (R01863, EC 2.4.2.1). Catalysed by purine-nucleoside phosphorylase: BBD33_00525.
- Adenine <=> AMP. AMP + Diphosphate <=> Adenine + 5-Phospho-alpha-D-ribose 1-diphosphate (R00190, EC 2.4.2.7). Catalysed by adenine phosphoribosyltransferase: BBD33_02590.
- Hypoxanthine => IMP. IMP + Diphosphate <=> Hypoxanthine + 5-Phospho-alpha-D-ribose 1-diphosphate (R01132, EC 2.4.2.8). Catalysed by hypoxanthine phosphoribosyltransferase: BBD33_14060.
- dGTP => Deoxyguanosine. dGTP + H2O <=> Deoxyguanosine + Triphosphate (R01856, EC 3.1.5.1). Catalysed by dGTPase: BBD33_10050.
- dGMP => Deoxyguanosine. dGMP + H2O <=> Deoxyguanosine + Orthophosphate (R01968, EC 3.1.3.5). Catalysed by 5'/3'-nucleotidase: BBD33_03365.
- Deoxyguanosine <=> Guanine. Deoxyguanosine + Orthophosphate <=> Guanine + 2-Deoxy-D-ribose 1-phosphate (R01969, EC 2.4.2.1). Catalysed by purine-nucleoside phosphorylase: BBD33_00525.
- Guanine => GMP. GMP + Diphosphate <=> Guanine + 5-Phospho-alpha-D-ribose 1-diphosphate (R01229, EC 2.4.2.8). Catalysed by hypoxanthine phosphoribosyltransferase: BBD33_14060.
- dGMP <=> dGDP. ATP + dGMP <=> ADP + dGDP (R02090, EC 2.7.4.8). Catalysed by guanylate kinase: BBD33_01430.
- Uracil => UMP. UMP + Diphosphate <=> Uracil + 5-Phospho-alpha-D-ribose 1-diphosphate (R00966, EC 2.4.2.9). Catalysed by uracil phosphoribosyltransferase: BBD33_00405.
- UMP => Uridine. UMP + H2O <=> Uridine + Orthophosphate (R00963, EC 3.1.3.5). Catalysed by 5'/3'-nucleotidase: BBD33_03365.
- Uridine => UMP. ATP + Uridine <=> ADP + UMP (R00964, EC 2.7.1.48). Catalysed by uridine kinase: BBD33_11735.
- Uridine => UMP. GTP + Uridine <=> GDP + UMP (R00968, EC 2.7.1.48). Catalysed by uridine kinase: BBD33_11735.
- Uridine <=> Uracil. Uridine + Orthophosphate <=> Uracil + alpha-D-Ribose 1-phosphate (R01876, EC 2.4.2.3). Catalysed by uridine phosphorylase: BBD33_10910.
- CMP => Cytidine. CMP + H2O <=> Cytidine + Orthophosphate (R00511, EC 3.1.3.5). Catalysed by 5'/3'-nucleotidase: BBD33_03365.
- Cytidine => CMP. ATP + Cytidine <=> ADP + CMP (R00513, EC 2.7.1.48). Catalysed by uridine kinase: BBD33_11735.
- CMP <=> CDP. ATP + CMP <=> ADP + CDP (R00512, EC 2.7.4.25). Catalysed by CMP/dCMP kinase: BBD33_17180.
- Cytidine => CMP. GTP + Cytidine <=> GDP + CMP (R00517, EC 2.7.1.48). Catalysed by uridine kinase: BBD33_11735.
- Cytidine => Uridine. Cytidine + H2O <=> Uridine + Ammonia (R01878, EC 3.5.4.5). Catalysed by cytidine deaminase: BBD33_08900, BBD33_12010.
- dCMP => dUMP. dCMP + H2O <=> dUMP + Ammonia (R01663, EC 3.5.4.12). Catalysed by dCMP deaminase: BBD33_04575.
- dUMP => Deoxyuridine. dUMP + H2O <=> Deoxyuridine + Orthophosphate (R02102, EC 3.1.3.5). Catalysed by 5'/3'-nucleotidase: BBD33_03365.
- Deoxyuridine => dUMP. ATP + Deoxyuridine <=> ADP + dUMP (R02099, EC 2.7.1.21). Catalysed by thymidine kinase: BBD33_03470.
- dCMP => Deoxycytidine. dCMP + H2O <=> Deoxycytidine + Orthophosphate (R01664, EC 3.1.3.5). Catalysed by 5'/3'-nucleotidase: BBD33_03365.
- Deoxycytidine => dCMP. ATP + Deoxycytidine <=> ADP + dCMP (R01666, EC 2.7.1.74). Catalysed by deoxyadenosine/deoxycytidine kinase: BBD33_09605.
- dCMP <=> dCDP. ATP + dCMP <=> ADP + dCDP (R01665, EC 2.7.4.25). Catalysed by CMP/dCMP kinase: BBD33_17180.
- Deoxycytidine => Deoxyuridine. Deoxycytidine + H2O <=> Deoxyuridine + Ammonia (R02485, EC 3.5.4.5). Catalysed by cytidine deaminase: BBD33_08900, BBD33_12010.
- dTMP => Thymidine. dTMP + H2O <=> Thymidine + Orthophosphate (R01569, EC 3.1.3.5). Catalysed by 5'/3'-nucleotidase: BBD33_03365.
- Thymidine => dTMP. ATP + Thymidine <=> ADP + dTMP (R01567, EC 2.7.1.21). Catalysed by thymidine kinase: BBD33_03470.
- dTTP => dTMP. dTTP + H2O <=> dTMP + Diphosphate (R11323, EC 3.6.1.-). Catalysed by nucleoside triphosphate pyrophosphatase: BBD33_03540.
- Adenosine <=> Adenine. Adenosine + Orthophosphate <=> Adenine + alpha-D-Ribose 1-phosphate (R01561, EC 2.4.2.1). Catalysed by purine-nucleoside phosphorylase: BBD33_00525.
- Xanthine => Xanthosine 5'-phosphate. Xanthosine 5'-phosphate + Diphosphate <=> Xanthine + 5-Phospho-alpha-D-ribose 1-diphosphate (R02142, EC 2.4.2.8). Catalysed by hypoxanthine phosphoribosyltransferase: BBD33_14060.
- Xanthosine 5'-phosphate => Xanthosine. Xanthosine 5'-phosphate + H2O <=> Xanthosine + Orthophosphate (R02719, EC 3.1.3.5). Catalysed by 5'/3'-nucleotidase: BBD33_03365.
- Xanthosine <=> Xanthine. Xanthosine + Orthophosphate <=> Xanthine + alpha-D-Ribose 1-phosphate (R02297, EC 2.4.2.1). Catalysed by purine-nucleoside phosphorylase: BBD33_00525.
- UTP => UMP. UTP + H2O <=> UMP + Diphosphate (R00662, EC 3.6.1.-). Catalysed by nucleoside triphosphate pyrophosphatase: BBD33_03540.
- CTP => CMP. CTP + H2O <=> CMP + Diphosphate (R00515, EC 3.6.1.-). Catalysed by nucleoside triphosphate pyrophosphatase: BBD33_03540.
- XTP => Xanthosine 5'-phosphate. XTP + H2O <=> Xanthosine 5'-phosphate + Diphosphate (R02720, EC 3.6.1.66). Catalysed by XTP/dITP diphosphohydrolase: BBD33_11900.
- dIDP <=> dITP. ATP + dIDP <=> ADP + dITP (R03530, EC 2.7.4.6). Catalysed by nucleoside-diphosphate kinase: BBD33_11635.
- dITP => 2'-Deoxyinosine 5'-phosphate. dITP + H2O <=> 2'-Deoxyinosine 5'-phosphate + Diphosphate (R03531, EC 3.6.1.66). Catalysed by XTP/dITP diphosphohydrolase: BBD33_11900.
- 2'-Deoxyinosine 5'-phosphate => Deoxyinosine. 2'-Deoxyinosine 5'-phosphate + H2O <=> Deoxyinosine + Orthophosphate (R12958, EC 3.1.3.5). Catalysed by 5'/3'-nucleotidase: BBD33_03365.
- Deoxyinosine <=> Hypoxanthine. Deoxyinosine + Orthophosphate <=> Hypoxanthine + 2-Deoxy-D-ribose 1-phosphate (R02748, EC 2.4.2.1). Catalysed by purine-nucleoside phosphorylase: BBD33_00525.
- IDP <=> ITP. ATP + IDP <=> ADP + ITP (R00722, EC 2.7.4.6). Catalysed by nucleoside-diphosphate kinase: BBD33_11635.
- dAMP <=> dADP. ATP + dAMP <=> ADP + dADP (R01547, EC 2.7.4.3). Catalysed by adenylate kinase: BBD33_14055.
- dAMP => Deoxyadenosine. dAMP + H2O <=> Deoxyadenosine + Orthophosphate (R02088, EC 3.1.3.5). Catalysed by 5'/3'-nucleotidase: BBD33_03365.
- Deoxyadenosine => dAMP. ATP + Deoxyadenosine <=> ADP + dAMP (R02089, EC 2.7.1.76). Catalysed by deoxyadenosine/deoxycytidine kinase: BBD33_09605.
- Deoxyadenosine <=> Adenine. Deoxyadenosine + Orthophosphate <=> Adenine + 2-Deoxy-D-ribose 1-phosphate (R02557, EC 2.4.2.1). Catalysed by purine-nucleoside phosphorylase: BBD33_00525.

The pathway described above: Nucleotide metabolism - Elizabethkingia meningoseptica
KEGG pathway emg01232
Class: Pathway map

Modules complete in this genome
- Adenine ribonucleotide biosynthesis, IMP => ADP,ATP (M00049)
- Guanine ribonucleotide biosynthesis, IMP => GDP,GTP (M00050)
- Pyrimidine ribonucleotide biosynthesis, UMP => UDP/UTP,CDP/CTP (M00052)
- Deoxyribonucleotide biosynthesis, ADP/GDP/CDP/UDP => dATP/dGTP/dCTP/dUTP (M00053)
